Phenylalanine, tyrosine and tryptophan biosynthesis in an organism or community that the file does not name
Subsystem of AAA044N04 (joshamilton/Hamilton_acI_2017), a genome-scale metabolic model of an organism or community that the file does not name. It holds 14 reactions and 13 genes.
The model file names no subsystems; reactions are grouped by the subsystem or pathway that their identifiers have in BiGG, VMH, KEGG or MetaCyc, so a group may be only a fragment of its pathway.

1. Phosphoenolpyruvate:D-erythrose-4-phosphate (rxn01332_c), EC 2.5.1.54, 4.1.2.15
   Phosphoenolpyruvate + D-Erythrose4-phosphate => DAHP  (cytosol)
   Genes: unknown genes and AAA044N04_CDS_2432

2. 2-Dehydro-3-deoxy-D-arabino-heptonate 7-phosphate phosphate-lyase (rxn02212_c), EC 4.2.3.4
   DAHP => 5-Dehydroquinate  (cytosol)
   Genes: AAA044N04_CDS_1964 or AAA044N04_CDS_1753

3. 3-Dehydroquinate hydro-lyase (rxn02213_c), EC 4.2.1.10
   5-Dehydroquinate => 3-Dehydroshikimate  (cytosol)
   Genes: AAA044N04_CDS_1754

4. Shikimate:NADP+ 5-oxidoreductase (rxn01740_c), EC 1.1.1.25, 1.1.1.282
   Shikimate <=> 3-Dehydroshikimate  (cytosol)
   Genes: AAA044N04_CDS_1749

5. L-arogenate:NAD+ oxidoreductase (rxn00525_c), EC 1.3.1.43, 1.3.1.79
   Pretyrosine => L-Tyrosine  (cytosol)
   Genes: AAA044N04_CDS_1814

6. L-arogenate:NAD+ oxidoreductase (rxn00526_c), EC 1.3.1.78, 1.3.1.79
   Pretyrosine => L-Tyrosine  (cytosol)
   Genes: AAA044N04_CDS_1814

7. ATP:shikimate 3-phosphotransferase (rxn01739_c), EC 2.7.1.71
   Shikimate <=> 3-phosphoshikimate  (cytosol)
   Genes: AAA044N04_CDS_1752

8. Phosphoenolpyruvate:3-phosphoshikimate (rxn02476_c), EC 2.5.1.19
   Phosphoenolpyruvate + 3-phosphoshikimate <=> 5-O--1-Carboxyvinyl-3-phosphoshikimate  (cytosol)
   Genes: AAA044N04_CDS_1327

9. 5-O-(1-Carboxyvinyl)-3-phosphoshikimate phosphate-lyase (rxn01255_c), EC 4.2.3.5
   5-O--1-Carboxyvinyl-3-phosphoshikimate => Chorismate  (cytosol)
   Genes: AAA044N04_CDS_1751

10. Chorismate pyruvate-lyase (amino-accepting) (rxn00726_c), EC 4.1.3.27
   Chorismate => Pyruvate + Anthranilate  (cytosol)
   Genes: AAA044N04_CDS_1894 and unknown gene

11. N-(5-Phospho-D-ribosyl)anthranilate:pyrophosphate (rxn00791_c), EC 2.4.2.18
   Anthranilate + PRPP => N-5-phosphoribosyl-anthranilate  (cytosol)
   Genes: AAA044N04_CDS_1714

12. Chorismate pyruvate-lyase (amino-accepting) (rxn00727_c), EC 4.1.3.27
   Chorismate => Pyruvate + Anthranilate  (cytosol)
   Genes: AAA044N04_CDS_1894 and unknown gene

13. Chorismate pyruvatemutase (rxn01256_c), EC 5.4.99.5
   Chorismate => Prephenate  (cytosol)
   Genes: AAA044N04_CDS_1815

14. Prephenate hydro-lyase (decarboxylating) (rxn01000_c), EC 4.2.1.51, 4.2.1.91
   Prephenate => Phenylpyruvate  (cytosol)
   Genes: AAA044N04_CDS_1890

Genes: AAA044N04_CDS_1964, AAA044N04_CDS_1753, AAA044N04_CDS_2432, AAA044N04_CDS_1814, AAA044N04_CDS_1754, AAA044N04_CDS_1890, AAA044N04_CDS_1894, AAA044N04_CDS_1751, AAA044N04_CDS_1327, AAA044N04_CDS_1752, AAA044N04_CDS_1815, AAA044N04_CDS_1749, AAA044N04_CDS_1714